# Biosynthesis of nucleotide sugars - Trinickia caryophylli
KEGG pathway tcar01250
Organism: Trinickia caryophylli (Prokaryotes > Bacteria > Betaproteobacteria > Trinickia)
Derived from the reference map by orthology, which does not show that the pathway is active here.
Class: Pathway map

UDP-MurNAc biosynthesis, Fru-6P => UDP-MurNAc (module M00995, complete in this genome):
Step 1: D-Fructose 6-phosphate => D-Glucosamine 6-phosphate. L-Glutamine + D-Fructose 6-phosphate <=> L-Glutamate + D-Glucosamine 6-phosphate (R00768, EC 2.6.1.16). Catalysed by glutamine---fructose-6-phosphate transaminase (isomerizing): glmS (U0034_11125), U0034_12020.
Step 2: D-Glucosamine 6-phosphate => alpha-D-Glucosamine 1-phosphate. alpha-D-Glucosamine 1-phosphate <=> D-Glucosamine 6-phosphate (R02060, EC 5.4.2.10). Catalysed by phosphoglucosamine mutase: glmM (U0034_03950).
Step 3: alpha-D-Glucosamine 1-phosphate => N-Acetyl-alpha-D-glucosamine 1-phosphate. Acetyl-CoA + alpha-D-Glucosamine 1-phosphate <=> CoA + N-Acetyl-alpha-D-glucosamine 1-phosphate (R05332, EC 2.3.1.157). Catalysed by bifunctional UDP-N-acetylglucosamine pyrophosphorylase / glucosamine-1-phosphate N-acetyltransferase: glmU (U0034_11120).
Step 4: N-Acetyl-alpha-D-glucosamine 1-phosphate => UDP-N-acetyl-alpha-D-glucosamine. UTP + N-Acetyl-alpha-D-glucosamine 1-phosphate <=> Diphosphate + UDP-N-acetyl-alpha-D-glucosamine (R00416, EC 2.7.7.23). Catalysed by bifunctional UDP-N-acetylglucosamine pyrophosphorylase / glucosamine-1-phosphate N-acetyltransferase: glmU.
Step 5: UDP-N-acetyl-alpha-D-glucosamine => UDP-N-acetyl-3-(1-carboxyvinyl)-D-glucosamine. Phosphoenolpyruvate + UDP-N-acetyl-alpha-D-glucosamine <=> UDP-N-acetyl-3-(1-carboxyvinyl)-D-glucosamine + Orthophosphate (R00660, EC 2.5.1.7). Catalysed by UDP-N-acetylglucosamine 1-carboxyvinyltransferase: murA (U0034_07615), U0034_28315.
Step 6: UDP-N-acetyl-3-(1-carboxyvinyl)-D-glucosamine => UDP-N-acetylmuramate. UDP-N-acetylmuramate + NAD+ <=> UDP-N-acetyl-3-(1-carboxyvinyl)-D-glucosamine + NADH + H+ (R03191, EC 1.3.1.98). Catalysed by UDP-N-acetylmuramate dehydrogenase: murB (U0034_13755). Alternatively: UDP-N-acetylmuramate + NADP+ <=> UDP-N-acetyl-3-(1-carboxyvinyl)-D-glucosamine + NADPH + H+ (R03192, EC 1.3.1.98). Catalysed by UDP-N-acetylmuramate dehydrogenase: murB.

CDP-Tyv biosynthesis, Glc-1P => CDP-Par => CDP-Tyv (module M01029, complete in this genome):
Step 1: D-Glucose 1-phosphate => CDP-glucose. CTP + D-Glucose 1-phosphate <=> Diphosphate + CDP-glucose (R00956, EC 2.7.7.33). Catalysed by glucose-1-phosphate cytidylyltransferase: rfbF (U0034_06190).
Step 2: CDP-glucose => CDP-4-dehydro-6-deoxy-D-glucose. CDP-glucose <=> CDP-4-dehydro-6-deoxy-D-glucose + H2O (R02426, EC 4.2.1.45). Catalysed by CDP-glucose 4,6-dehydratase: rfbG (U0034_06185).
Step 3: CDP-4-dehydro-6-deoxy-D-glucose => CDP-4-dehydro-3,6-dideoxy-D-glucose. CDP-4-dehydro-3,6-dideoxy-D-glucose + NAD+ + H2O <=> CDP-4-dehydro-6-deoxy-D-glucose + NADH + H+ (R03391, EC 1.17.1.1). Catalysed by CDP-4-dehydro-6-deoxyglucose reductase, E3: U0034_14075; CDP-4-dehydro-6-deoxyglucose reductase, E1: rfbH (U0034_06180). Alternatively: CDP-4-dehydro-3,6-dideoxy-D-glucose + NADP+ + H2O <=> CDP-4-dehydro-6-deoxy-D-glucose + NADPH + H+ (R03392, EC 1.17.1.1). Catalysed by CDP-4-dehydro-6-deoxyglucose reductase, E3: U0034_14075; CDP-4-dehydro-6-deoxyglucose reductase, E1: rfbH.
Step 4: CDP-4-dehydro-3,6-dideoxy-D-glucose => CDP-3,6-dideoxy-D-glucose. CDP-3,6-dideoxy-D-glucose + NADP+ <=> CDP-4-dehydro-3,6-dideoxy-D-glucose + NADPH + H+ (R04265, EC 1.1.1.342). Catalysed by CDP-paratose synthetase: U0034_02765.
Step 5: CDP-3,6-dideoxy-D-glucose <=> CDP-3,6-dideoxy-D-mannose (R04266, EC 5.1.3.10). Catalysed by CDP-paratose 2-epimerase: U0034_02770, U0034_20325.

ADP-LDmanHep biosynthesis, sedoheptulose-7P => ADP-LDmanHep (module M00064, complete in this genome):
Step 1: Sedoheptulose 7-phosphate <=> D-glycero-beta-D-manno-Heptose 7-phosphate (R05645, EC 5.3.1.28). Catalysed by D-sedoheptulose 7-phosphate isomerase: U0034_08850.
Step 2: D-glycero-beta-D-manno-Heptose 7-phosphate => D-glycero-beta-D-manno-Heptose 1,7-bisphosphate. ATP + D-glycero-beta-D-manno-Heptose 7-phosphate <=> ADP + D-glycero-beta-D-manno-Heptose 1,7-bisphosphate (R05646, EC 2.7.1.167). Catalysed by D-glycero-beta-D-manno-heptose-7-phosphate kinase: rfaE1 (U0034_16210).
Step 3: D-glycero-beta-D-manno-Heptose 1,7-bisphosphate => D-glycero-beta-D-manno-Heptose 1-phosphate. D-glycero-beta-D-manno-Heptose 1,7-bisphosphate + H2O <=> D-glycero-beta-D-manno-Heptose 1-phosphate + Orthophosphate (R05647, EC 3.1.3.82). Catalysed by D-glycero-D-manno-heptose 1,7-bisphosphate phosphatase: U0034_03595, gmhB (U0034_12660), U0034_28240.
Step 4: D-glycero-beta-D-manno-Heptose 1-phosphate => ADP-D-glycero-beta-D-manno-heptose. ATP + D-glycero-beta-D-manno-Heptose 1-phosphate <=> Diphosphate + ADP-D-glycero-beta-D-manno-heptose (R05644, EC 2.7.7.70). Catalysed by D-glycero-beta-D-manno-heptose 1-phosphate adenylyltransferase: rfaE2 (U0034_11670).
Step 5: ADP-D-glycero-beta-D-manno-heptose <=> ADP-L-glycero-beta-D-manno-heptose (R05176, EC 5.1.3.20). Catalysed by ADP-L-glycero-D-manno-heptose 6-epimerase: rfaD (U0034_16215).

CMP-KDO biosynthesis, ribulose-5P => CMP-KDO (module M00063, complete in this genome):
Step 1: D-Ribulose 5-phosphate => D-Arabinose 5-phosphate. D-Arabinose 5-phosphate <=> D-Ribulose 5-phosphate (R01530, EC 5.3.1.13). Catalysed by arabinose-5-phosphate isomerase: kdsD (U0034_12190).
Step 2: D-Arabinose 5-phosphate => 3-Deoxy-D-manno-octulosonate 8-phosphate. 3-Deoxy-D-manno-octulosonate 8-phosphate + Orthophosphate <=> Phosphoenolpyruvate + D-Arabinose 5-phosphate + H2O (R03254, EC 2.5.1.55). Catalysed by 2-dehydro-3-deoxyphosphooctonate aldolase (KDO 8-P synthase): kdsA (U0034_02700).
Step 3: 3-Deoxy-D-manno-octulosonate 8-phosphate => 3-Deoxy-D-manno-octulosonate. 3-Deoxy-D-manno-octulosonate 8-phosphate + H2O <=> 3-Deoxy-D-manno-octulosonate + Orthophosphate (R03350, EC 3.1.3.45). Catalysed by 3-deoxy-D-manno-octulosonate 8-phosphate phosphatase (KDO 8-P phosphatase): U0034_12185.
Step 4: 3-Deoxy-D-manno-octulosonate => CMP-3-deoxy-D-manno-octulosonate. CTP + 3-Deoxy-D-manno-octulosonate <=> Diphosphate + CMP-3-deoxy-D-manno-octulosonate (R03351, EC 2.7.7.38). Catalysed by 3-deoxy-manno-octulosonate cytidylyltransferase (CMP-KDO synthetase): kdsB (U0034_13795).

dTDP-L-Rha biosynthesis, Glc-1P => dTDP-L-Rha (module M00793, complete in this genome):
Step 1: D-Glucose 1-phosphate => dTDP-glucose. dTTP + D-Glucose 1-phosphate <=> Diphosphate + dTDP-glucose (R02328, EC 2.7.7.24). Catalysed by glucose-1-phosphate thymidylyltransferase: rfbA (U0034_05035).
Step 2: dTDP-glucose => dTDP-4-oxo-6-deoxy-D-glucose. dTDP-glucose <=> dTDP-4-oxo-6-deoxy-D-glucose + H2O (R06513, EC 4.2.1.46). Catalysed by dTDP-glucose 4,6-dehydratase: rfbB (U0034_05040).
Step 3: dTDP-4-oxo-6-deoxy-D-glucose <=> dTDP-4-dehydro-beta-L-rhamnose (R06514, EC 5.1.3.13). Catalysed by dTDP-4-dehydrorhamnose 3,5-epimerase: rfbC (U0034_05030).
Step 4: dTDP-4-dehydro-beta-L-rhamnose => dTDP-L-rhamnose. dTDP-L-rhamnose + NADP+ <=> dTDP-4-dehydro-beta-L-rhamnose + NADPH + H+ (R02777, EC 1.1.1.133). Catalysed by dTDP-4-dehydrorhamnose reductase: U0034_03500, rfbD (U0034_05025).

GDP-DDmanHep biosynthesis, sedoheptulose-7P => GDP-DDmanHep (module M01028, complete in this genome):
Step 1: Sedoheptulose 7-phosphate <=> D-glycero-alpha-D-manno-Heptose 7-phosphate (R09769, EC 5.3.1.28). Catalysed by D-sedoheptulose 7-phosphate isomerase: U0034_08850.
Step 2: D-glycero-alpha-D-manno-Heptose 7-phosphate => D-glycero-alpha-D-manno-Heptose 1,7-bisphosphate. D-glycero-alpha-D-manno-Heptose 7-phosphate + ATP <=> D-glycero-alpha-D-manno-Heptose 1,7-bisphosphate + ADP (R09770, EC 2.7.1.168). Catalysed by D-glycero-alpha-D-manno-heptose-7-phosphate kinase: U0034_03680.
Step 3: D-glycero-alpha-D-manno-Heptose 1,7-bisphosphate => D-glycero-alpha-D-manno-Heptose 1-phosphate. D-glycero-alpha-D-manno-Heptose 1,7-bisphosphate + H2O <=> D-glycero-alpha-D-manno-Heptose 1-phosphate + Orthophosphate (R09771, EC 3.1.3.83). Catalysed by D-glycero-D-manno-heptose 1,7-bisphosphate phosphatase: U0034_03595, gmhB, U0034_28240.
Step 4: D-glycero-alpha-D-manno-Heptose 1-phosphate => GDP-D-glycero-alpha-D-manno-heptose. D-glycero-alpha-D-manno-Heptose 1-phosphate + GTP <=> GDP-D-glycero-alpha-D-manno-heptose + Diphosphate (R09772, EC 2.7.7.71). Catalysed by D-glycero-alpha-D-manno-heptose 1-phosphate guanylyltransferase: U0034_03655.

UDP-MurNAc biosynthesis, anhMurNAc => UDP-MurNAc (module M00996, complete in this genome):
Step 1: 1,6-Anhydro-N-acetyl-beta-muramate => N-Acetylmuramic acid 6-phosphate. ATP + 1,6-Anhydro-N-acetyl-beta-muramate + H2O <=> ADP + N-Acetylmuramic acid 6-phosphate (R12755, EC 2.7.1.170). Catalysed by anhydro-N-acetylmuramic acid kinase: U0034_06410.
Step 2: N-Acetylmuramic acid 6-phosphate => N-Acetylmuramate. N-Acetylmuramic acid 6-phosphate + H2O <=> N-Acetylmuramate + Orthophosphate (R11785, EC 3.1.3.105). Catalysed by N-acetyl-D-muramate 6-phosphate phosphatase: U0034_16130.
Step 3: N-Acetylmuramate => N-Acetylmuramic acid alpha-1-phosphate. N-Acetylmuramate + ATP <=> N-Acetylmuramic acid alpha-1-phosphate + ADP (R11024, EC 2.7.1.221). Catalysed by N-acetylmuramate 1-kinase: U0034_12620.
Step 4: N-Acetylmuramic acid alpha-1-phosphate => UDP-N-acetylmuramate. N-Acetylmuramic acid alpha-1-phosphate + UTP <=> UDP-N-acetylmuramate + Diphosphate (R11025, EC 2.7.7.99). Catalysed by N-acetyl-alpha-D-muramate 1-phosphate uridylyltransferase: U0034_12615.

UDP-Glc biosynthesis, Glc => UDP-Glc (module M00549, complete in this genome):
Step 1: alpha-D-Glucose => alpha-D-Glucose 6-phosphate. ATP + alpha-D-Glucose <=> ADP + alpha-D-Glucose 6-phosphate (R01786, EC 2.7.1.2). Catalysed by glucokinase: U0034_04525.
Step 2: alpha-D-Glucose 6-phosphate => D-Glucose 1-phosphate. D-Glucose 1-phosphate <=> alpha-D-Glucose 6-phosphate (R00959, EC 5.4.2.2). Catalysed by phosphomannomutase / phosphoglucomutase: U0034_04975.
Step 3: D-Glucose 1-phosphate => UDP-glucose. UTP + D-Glucose 1-phosphate <=> Diphosphate + UDP-glucose (R00289, EC 2.7.7.9). Catalysed by UTP--glucose-1-phosphate uridylyltransferase: galU (U0034_17245), galU (U0034_25325).

GDP-Man biosynthesis, Fru-6P => GDP-Man (module M01000, complete in this genome):
Step 1: D-Fructose 6-phosphate <=> D-Mannose 6-phosphate. D-Mannose 6-phosphate <=> D-Fructose 6-phosphate (R00772, EC 5.3.1.8). Catalysed by mannose-1-phosphate guanylyltransferase / mannose-6-phosphate isomerase: U0034_05400, U0034_26475.
Step 2: D-Mannose 6-phosphate <=> D-Mannose 1-phosphate (R01818, EC 5.4.2.8). Catalysed by phosphomannomutase / phosphoglucomutase: U0034_04975.
Step 3: D-Mannose 1-phosphate => GDP-mannose. GTP + D-Mannose 1-phosphate <=> Diphosphate + GDP-mannose (R00885, EC 2.7.7.13). Catalysed by mannose-1-phosphate guanylyltransferase / mannose-6-phosphate isomerase: U0034_05400, U0034_26475.

GDP-6-deoxy-Tal biosynthesis, GDP-Man => GDP-6-deoxy-Tal (module M01019, complete in this genome):
Step 1: GDP-mannose => GDP-4-dehydro-6-deoxy-D-mannose. GDP-mannose <=> GDP-4-dehydro-6-deoxy-D-mannose + H2O (R00888, EC 4.2.1.47). Catalysed by GDPmannose 4,6-dehydratase: gmd (U0034_05380), gmd (U0034_25360).
Step 2: GDP-4-dehydro-6-deoxy-D-mannose => GDP-6-deoxy-D-talose. GDP-6-deoxy-D-talose + NAD+ <=> GDP-4-dehydro-6-deoxy-D-mannose + NADH + H+ (R03396, EC 1.1.1.135). Catalysed by GDP-6-deoxy-D-talose 4-dehydrogenase: U0034_25365. Alternatively: GDP-6-deoxy-D-talose + NADP+ <=> GDP-4-dehydro-6-deoxy-D-mannose + NADPH + H+ (R03398, EC 1.1.1.135). Catalysed by GDP-6-deoxy-D-talose 4-dehydrogenase: U0034_25365.

UDP-Xyl/L-Ara biosynthesis, UDP-Glc => UDP-Xyl => UDP-L-Ala (module M00997, partly present):
Step 1: UDP-glucose => UDP-glucuronate. UDP-glucose + H2O + 2 NAD+ <=> UDP-glucuronate + 2 NADH + 2 H+ (R00286, EC 1.1.1.22). Catalysed by UDPglucose 6-dehydrogenase: U0034_16205, U0034_26485.
Step 2: UDP-glucuronate => UDP-D-xylose. UDP-glucuronate <=> UDP-D-xylose + CO2 (R01384, EC 4.1.1.35). Catalysed by UDP-glucuronate decarboxylase: U0034_28210.
Step 3: UDP-D-xylose <=> UDP-L-arabinose. Reaction R01473. No gene is listed for this step.

Further reactions:
  CDP-4-dehydro-3,6-dideoxy-D-glucose => CDP-abequose. CDP-4-dehydro-3,6-dideoxy-D-glucose + NADPH + H+ <=> CDP-abequose + NADP+ (R08711, EC 1.1.1.341). Catalysed by CDP-abequose synthase: U0034_20320.
  GDP-4-dehydro-6-deoxy-D-mannose => GDP-L-fucose. GDP-L-fucose + NADP+ <=> GDP-4-dehydro-6-deoxy-D-mannose + NADPH + H+ (R05692, EC 1.1.1.271). Catalysed by GDP-L-fucose synthase: U0034_03675, U0034_05375.
  UDP-N-acetyl-alpha-D-glucosamine <=> UDP-N-acetyl-D-mannosamine (R00420, EC 5.1.3.14). Catalysed by UDP-N-acetylglucosamine 2-epimerase (non-hydrolysing): wecB (U0034_07375), wecB (U0034_22310).
  UDP-glucose <=> UDP-alpha-D-galactose (R00291, EC 5.1.3.2). Catalysed by UDP-glucose 4-epimerase: galE (U0034_04995).
  alpha-D-Glucose 6-phosphate <=> D-Fructose 6-phosphate (R13199, EC 5.3.1.9). Catalysed by glucose-6-phosphate isomerase: pgi (U0034_00675).
  N-Acetyl-D-glucosamine => N-Acetyl-alpha-D-glucosamine 1-phosphate. N-Acetyl-D-glucosamine + ATP <=> N-Acetyl-alpha-D-glucosamine 1-phosphate + ADP (R08968, EC 2.7.1.162, 2.7.1.-). Catalysed by N-acetylmuramate 1-kinase: U0034_12620.
  D-Fructose => D-Fructose 6-phosphate. ATP + D-Fructose <=> ADP + D-Fructose 6-phosphate (R00760, EC 2.7.1.4). Catalysed by fructokinase: U0034_11410.

Modules complete in this genome:
  CMP-KDO biosynthesis, ribulose-5P => CMP-KDO (M00063)
  ADP-LDmanHep biosynthesis, sedoheptulose-7P => ADP-LDmanHep (M00064)
  UDP-Glc biosynthesis, Glc => UDP-Glc (M00549)
  dTDP-L-Rha biosynthesis, Glc-1P => dTDP-L-Rha (M00793)
  UDP-GlcNAc biosynthesis, prokaryotes, Fru-6P => UDP-GlcNAc (M00909)
  UDP-MurNAc biosynthesis, Fru-6P => UDP-MurNAc (M00995)
  GDP-L-Fuc biosynthesis, GDP-Man => GDP-L-Fuc (M01016)
  GDP-DDmanHep biosynthesis, sedoheptulose-7P => GDP-DDmanHep (M01028)
  CDP-Tyv biosynthesis, Glc-1P => CDP-Par => CDP-Tyv (M01029)
  CDP-Abe biosynthesis, Glc-1P => CDP-Abe (M01030)
  UDP-MurNAc biosynthesis, anhMurNAc => UDP-MurNAc (M00996)
  GDP-Man biosynthesis, Fru-6P => GDP-Man (M01000)
  GDP-6-deoxy-Tal biosynthesis, GDP-Man => GDP-6-deoxy-Tal (M01019)
